A KEGG organism pathway
Organism: Trifolium pratense (red clover) (Eukaryotes > Plants > Eudicots > Pea family) (part 2 of 2)
Genes are placed on KEGG's reference pathway by orthology. The organism may not use every step.

Reaction sequence 15 (genes listed for only part of it):
4) 3-Hydroxyglutaryl-[acp] methyl ester => Enoylglutaryl-[acp] methyl ester. 3-Hydroxyglutaryl-[acp] methyl ester <=> Enoylglutaryl-[acp] methyl ester + H2O (R10117, EC 4.2.1.59). Catalysed by 3-hydroxyacyl-[acyl-carrier-protein] dehydratase: 123908053, 123910624, 123918317.
5) Enoylglutaryl-[acp] methyl ester => Glutaryl-[acp] methyl ester. Enoylglutaryl-[acp] methyl ester + NADPH + H+ <=> Glutaryl-[acp] methyl ester + NADP+ (R10118, EC 1.3.1.10). Catalysed by enoyl-[acyl-carrier protein] reductase I: 123892478, 123917742.
6) Glutaryl-[acp] methyl ester => 3-Ketopimeloyl-[acp] methyl ester. Glutaryl-[acp] methyl ester + Malonyl-[acyl-carrier protein] <=> 3-Ketopimeloyl-[acp] methyl ester + CO2 + Acyl-carrier protein (R10119, EC 2.3.1.179). Catalysed by 3-oxoacyl-[acyl-carrier-protein] synthase II: 123905963, 123912871, 123915617, 123921402.
7) 3-Ketopimeloyl-[acp] methyl ester => 3-Hydroxypimeloyl-[acp] methyl ester. 3-Ketopimeloyl-[acp] methyl ester + NADPH + H+ <=> 3-Hydroxypimeloyl-[acp] methyl ester + NADP+ (R10120, EC 1.1.1.100). Catalysed by 3-oxoacyl-[acyl-carrier protein] reductase: 123882965, 123889924, 123889925, 123892500, 123893232, 123908008.
8) 3-Hydroxypimeloyl-[acp] methyl ester => Enoylpimeloyl-[acp] methyl ester. 3-Hydroxypimeloyl-[acp] methyl ester <=> Enoylpimeloyl-[acp] methyl ester + H2O (R10121, EC 4.2.1.59). Catalysed by 3-hydroxyacyl-[acyl-carrier-protein] dehydratase: 123908053, 123910624, 123918317.
9) Enoylpimeloyl-[acp] methyl ester => Pimeloyl-[acyl-carrier protein] methyl ester. Enoylpimeloyl-[acp] methyl ester + NADPH + H+ <=> Pimeloyl-[acyl-carrier protein] methyl ester + NADP+ (R10122, EC 1.3.1.10). Catalysed by enoyl-[acyl-carrier protein] reductase I: 123892478, 123917742.
10) Pimeloyl-[acyl-carrier protein] methyl ester => Pimeloyl-[acyl-carrier protein]. Reaction R09725. No gene is listed for this step.

Reaction sequence 16 (genes listed for only part of it):
1) L-Glutamyl-tRNA(Glu) => (S)-4-Amino-5-oxopentanoate. Reaction R04109 (123893632, 123918086, 123920167), as in step 2 of reaction sequence 1.
2) (S)-4-Amino-5-oxopentanoate => 5-Aminolevulinate. Reaction R02272 (123897558), as in step 3 of reaction sequence 1.
3) 5-Aminolevulinate => Porphobilinogen. Reaction R00036 (123895032, 123907406), as in step 4 of reaction sequence 1.
4) Porphobilinogen => Hydroxymethylbilane. Reaction R00084 (123921741), as in step 5 of reaction sequence 1.
5) Hydroxymethylbilane => Uroporphyrinogen III. Reaction R03165 (123917375), as in step 6 of reaction sequence 1.
6) Uroporphyrinogen III => Coproporphyrinogen III. Reaction R03197 (123894860, 123895052), as in step 7 of reaction sequence 1.
7) Coproporphyrinogen III => Coproporphyrin III. Coproporphyrinogen III + 3 Oxygen <=> Coproporphyrin III + 3 Hydrogen peroxide (R04178, EC 1.3.3.15). Catalysed by protoporphyrinogen/coproporphyrinogen III oxidase: 123891355, 123902174.
8) Coproporphyrin III => Fe-coproporphyrin III. Fe-coproporphyrin III + 2 H+ <=> Coproporphyrin III + Fe2+ (R11329, EC 4.99.1.9). Catalysed by protoporphyrin/coproporphyrin ferrochelatase: 123894246, 123913744, 123916071.
9) Fe-coproporphyrin III => Heme. Reaction R11522. No gene is listed for this step.

Reaction sequence 17 (genes listed for only part of it):
1) L-Glutamyl-tRNA(Glu) => (S)-4-Amino-5-oxopentanoate. Reaction R04109 (123893632, 123918086, 123920167), as in step 2 of reaction sequence 1.
2) (S)-4-Amino-5-oxopentanoate => 5-Aminolevulinate. Reaction R02272 (123897558), as in step 3 of reaction sequence 1.
3) 5-Aminolevulinate => Porphobilinogen. Reaction R00036 (123895032, 123907406), as in step 4 of reaction sequence 1.
4) Porphobilinogen => Hydroxymethylbilane. Reaction R00084 (123921741), as in step 5 of reaction sequence 1.
5) Hydroxymethylbilane => Uroporphyrinogen III. Reaction R03165 (123917375), as in step 6 of reaction sequence 1.
6) Uroporphyrinogen III => Precorrin 2. 2 S-Adenosyl-L-methionine + Uroporphyrinogen III <=> 2 S-Adenosyl-L-homocysteine + Precorrin 2 (R03194, EC 2.1.1.107). Catalysed by uroporphyrin-III C-methyltransferase: 123917526.
7) Precorrin 2 => Sirohydrochlorin. Reaction R03947. No gene is listed for this step.
8) Sirohydrochlorin => Siroheme. Siroheme + 2 H+ <=> Fe2+ + Sirohydrochlorin (R02864, EC 4.99.1.4). Catalysed by sirohydrochlorin ferrochelatase: 123906622.

Reaction sequence 18 (genes listed for only part of it):
1) 4-Hydroxybenzoate + all-trans-Polyprenyl diphosphate => 4-Hydroxy-3-polyprenylbenzoate. all-trans-Polyprenyl diphosphate + 4-Hydroxybenzoate <=> 4-Hydroxy-3-polyprenylbenzoate + Diphosphate (R05000, EC 2.5.1.39). Catalysed by 4-hydroxybenzoate polyprenyltransferase: 123889405, 123892846.
2) 4-Hydroxy-3-polyprenylbenzoate => 3,4-Dihydroxy-5-polyprenylbenzoate. 4-Hydroxy-3-polyprenylbenzoate + 2 Reduced [2Fe-2S] ferredoxin + Oxygen + 2 H+ <=> 3,4-Dihydroxy-5-polyprenylbenzoate + 2 Oxidized [2Fe-2S] ferredoxin + H2O (R08770, EC 1.14.15.45). Catalysed by 4-hydroxy-3-polyprenylbenzoate 5-hydroxylase / 2-methoxy-6-polyprenylphenol 4-hydroxylase: 123889842.
3) 3,4-Dihydroxy-5-polyprenylbenzoate => 3-Methoxy-4-hydroxy-5-polyprenylbenzoate. 3,4-Dihydroxy-5-polyprenylbenzoate + S-Adenosyl-L-methionine <=> 3-Methoxy-4-hydroxy-5-polyprenylbenzoate + S-Adenosyl-L-homocysteine (R08771, EC 2.1.1.114). Catalysed by polyprenyldihydroxybenzoate methyltransferase / 3-demethylubiquinol 3-O-methyltransferase: 123882240.
4) 3-Methoxy-4-hydroxy-5-polyprenylbenzoate => 2-Polyprenyl-6-methoxyphenol. 3-Methoxy-4-hydroxy-5-polyprenylbenzoate <=> 2-Polyprenyl-6-methoxyphenol + CO2 (R08772, EC 4.1.1.130). Catalysed by 4-hydroxy-3-methoxy-5-polyprenylbenzoate decarboxylase: 123906209, 123908635.
5) 2-Polyprenyl-6-methoxyphenol => 2-Methoxy-6-all-trans-polyprenyl-1,4-benzoquinol. 2-Polyprenyl-6-methoxyphenol + 2 Reduced [2Fe-2S] ferredoxin + Oxygen + 2 H+ <=> 2-Methoxy-6-all-trans-polyprenyl-1,4-benzoquinol + 2 Oxidized [2Fe-2S] ferredoxin + H2O (R13426, EC 1.14.15.46). Catalysed by 4-hydroxy-3-polyprenylbenzoate 5-hydroxylase / 2-methoxy-6-polyprenylphenol 4-hydroxylase: 123889842.
6) 2-Methoxy-6-all-trans-polyprenyl-1,4-benzoquinol => 5-Methoxy-2-methyl-3-(all-trans-polyprenyl)benzene-1,4-diol. S-Adenosyl-L-methionine + 2-Methoxy-6-all-trans-polyprenyl-1,4-benzoquinol <=> S-Adenosyl-L-homocysteine + 5-Methoxy-2-methyl-3-(all-trans-polyprenyl)benzene-1,4-diol (R09737, EC 2.1.1.201). Catalysed by 2-methoxy-6-polyprenyl-1,4-benzoquinol methylase: 123921515.
7) 5-Methoxy-2-methyl-3-(all-trans-polyprenyl)benzene-1,4-diol => 2-Polyprenyl-3-methyl-6-methoxy-1,4-benzoquinone. Reaction R13456. No gene is listed for this step.
8) 2-Polyprenyl-3-methyl-6-methoxy-1,4-benzoquinone => 2-Polyprenyl-3-methyl-5-hydroxy-6-methoxy-1,4-benzoquinone. Reaction R13408. No gene is listed for this step.
9) 2-Polyprenyl-3-methyl-5-hydroxy-6-methoxy-1,4-benzoquinone => Ubiquinone. 2-Polyprenyl-3-methyl-5-hydroxy-6-methoxy-1,4-benzoquinone + S-Adenosyl-L-methionine <=> Ubiquinone + S-Adenosyl-L-homocysteine (R08781, EC 2.1.1.64). Catalysed by polyprenyldihydroxybenzoate methyltransferase / 3-demethylubiquinol 3-O-methyltransferase: 123882240.

Reaction sequence 19 (genes listed for only part of it):
1) Glycine + NAD+ => ADP-5-ethyl-4-methylthiazole-2-carboxylate. NAD+ + Glycine + [Protein]-L-cysteine <=> ADP-5-ethyl-4-methylthiazole-2-carboxylate + Nicotinamide + [Protein]-dehydroalanine + 3 H2O (R10685, EC 2.4.2.60). Catalysed by cysteine-dependent adenosine diphosphate thiazole synthase: 123882686.
2) ADP-5-ethyl-4-methylthiazole-2-carboxylate => 2-(2-Carboxy-4-methylthiazol-5-yl)ethyl phosphate. Reaction R10711. No gene is listed for this step.
3) New starting compound: Aminoimidazole ribotide => 4-Amino-2-methyl-5-(phosphooxymethyl)pyrimidine. Reaction R03472. No gene is listed for this step.
4) 4-Amino-2-methyl-5-(phosphooxymethyl)pyrimidine => 4-Amino-5-hydroxymethyl-2-methylpyrimidine diphosphate. ATP + 4-Amino-2-methyl-5-(phosphooxymethyl)pyrimidine <=> ADP + 4-Amino-5-hydroxymethyl-2-methylpyrimidine diphosphate (R04509, EC 2.7.4.7). Catalysed by hydroxymethylpyrimidine kinase / phosphomethylpyrimidine kinase / thiamine-phosphate diphosphorylase: 123910470, 123910729.
5) 4-Amino-5-hydroxymethyl-2-methylpyrimidine diphosphate + 2-(2-Carboxy-4-methylthiazol-5-yl)ethyl phosphate => Thiamin monophosphate. 4-Amino-5-hydroxymethyl-2-methylpyrimidine diphosphate + 2-(2-Carboxy-4-methylthiazol-5-yl)ethyl phosphate <=> Thiamin monophosphate + Diphosphate + CO2 (R10712, EC 2.5.1.3). Catalysed by hydroxymethylpyrimidine kinase / phosphomethylpyrimidine kinase / thiamine-phosphate diphosphorylase: 123910470, 123910729.
6) Thiamin monophosphate => Thiamine. Thiamin monophosphate + H2O <=> Thiamine + Orthophosphate (R02135, EC 3.1.3.100). Catalysed by thiamine phosphate phosphatase / amino-HMP aminohydrolase: 123903148.
7) Thiamine => Thiamin diphosphate. ATP + Thiamine <=> AMP + Thiamin diphosphate (R00619, EC 2.7.6.2). Catalysed by thiamine pyrophosphokinase: 123892635.

Reaction sequence 20 (genes listed for only part of it):
1) D-Glucose 1-phosphate => UDP-glucose. UTP + D-Glucose 1-phosphate <=> Diphosphate + UDP-glucose (R00289, EC 2.7.7.9). Catalysed by UTP--glucose-1-phosphate uridylyltransferase: 123893728, 123920786.
2) UDP-glucose => UDP-glucuronate. UDP-glucose + H2O + 2 NAD+ <=> UDP-glucuronate + 2 NADH + 2 H+ (R00286, EC 1.1.1.22). Catalysed by UDPglucose 6-dehydrogenase: 123884571, 123893303, 123907392, 123908031, 123908170.
3) UDP-glucuronate => beta-D-Glucuronoside. Reaction R01383. No gene is listed for this step.
4) beta-D-Glucuronoside => D-Glucuronate. Reaction R01478. No gene is listed for this step.
5) D-Glucuronate => L-Gulonate. L-Gulonate + NADP+ <=> D-Glucuronate + NADPH + H+ (R01481, EC 1.1.1.2). Catalysed by alcohol dehydrogenase (NADP+): 123892415, 123892747, 123919562, 123919563, 123924425.
6) L-Gulonate => L-Gulono-1,4-lactone. Reaction R02933. No gene is listed for this step.
7) L-Gulono-1,4-lactone => Ascorbate. L-Gulono-1,4-lactone + Oxygen <=> L-xylo-Hexulonolactone + Hydrogen peroxide (R03184, EC 1.1.3.8). Catalysed by L-gulonolactone oxidase: 123883488. Then: Ascorbate <=> L-xylo-Hexulonolactone (R00647). Non-enzymatic. Alternatively: L-Gulono-1,4-lactone + Oxygen <=> Ascorbate + Hydrogen peroxide (R10053, EC 1.1.3.8). Catalysed by L-gulonolactone oxidase: 123883488.

Reaction sequence 21 (genes listed for only part of it):
1) Pantothenate => D-4'-Phosphopantothenate. ATP + Pantothenate <=> ADP + D-4'-Phosphopantothenate (R03018, EC 2.7.1.33). Catalysed by type II pantothenate kinase: 123921686.
2) D-4'-Phosphopantothenate => (R)-4'-Phosphopantothenoyl-L-cysteine. ATP + D-4'-Phosphopantothenate + L-Cysteine <=> AMP + Diphosphate + (R)-4'-Phosphopantothenoyl-L-cysteine (R04230, EC 6.3.2.51). Catalysed by phosphopantothenate---cysteine ligase (ATP): 123896930, 123923403.
3) (R)-4'-Phosphopantothenoyl-L-cysteine => Pantetheine 4'-phosphate. (R)-4'-Phosphopantothenoyl-L-cysteine <=> Pantetheine 4'-phosphate + CO2 (R03269, EC 4.1.1.36). Catalysed by phosphopantothenoylcysteine decarboxylase: 123897885.
4) Pantetheine 4'-phosphate => Dephospho-CoA. Reaction R03035. No gene is listed for this step.
5) Dephospho-CoA => CoA. ATP + Dephospho-CoA <=> ADP + CoA (R00130, EC 2.7.1.24). Catalysed by dephospho-CoA kinase: 123883783, 123892694.

Reaction sequence 22 (genes listed for only part of it):
1) L-Valine <=> 3-Methyl-2-oxobutanoic acid. L-Valine + 2-Oxoglutarate <=> 3-Methyl-2-oxobutanoic acid + L-Glutamate (R01214, EC 2.6.1.42). Catalysed by branched-chain amino acid aminotransferase: 123894257, 123908051, 123918101, 123918106.
2) 3-Methyl-2-oxobutanoic acid => 2-Dehydropantoate. 5,10-Methylenetetrahydrofolate + 3-Methyl-2-oxobutanoic acid + H2O <=> Tetrahydrofolate + 2-Dehydropantoate (R01226, EC 2.1.2.11). Catalysed by 3-methyl-2-oxobutanoate hydroxymethyltransferase: 123885782, 123886347, 123899433.
3) 2-Dehydropantoate => (R)-Pantoate. Reaction R02472. No gene is listed for this step.
4) New starting compound: L-Aspartate => beta-Alanine. Reaction R00489. No gene is listed for this step.
5) (R)-Pantoate + beta-Alanine => Pantothenate. ATP + (R)-Pantoate + beta-Alanine <=> AMP + Diphosphate + Pantothenate (R02473, EC 6.3.2.1). Catalysed by pantoate--beta-alanine ligase: 123889041.

Reaction sequence 23 (genes listed for only part of it):
1) Tetrahydrofolate => 5,10-Methylenetetrahydrofolate. 5,10-Methylenetetrahydrofolate + Glycine + H2O <=> Tetrahydrofolate + L-Serine (R00945, EC 2.1.2.1). Catalysed by glycine hydroxymethyltransferase: 123896927, 123897899, 123903748, 123903753, 123905595, 123910466, 123910726, 123914215, 123920157.
2) 5,10-Methylenetetrahydrofolate <=> 5,10-Methenyltetrahydrofolate. Reaction R01220. No gene is listed for this step.
3) 5,10-Methenyltetrahydrofolate <=> 10-Formyltetrahydrofolate. Reaction R01655. No gene is listed for this step.
4) 10-Formyltetrahydrofolate => Tetrahydrofolate. Tetrahydrofolate + Formate + ATP <=> ADP + Orthophosphate + 10-Formyltetrahydrofolate (R00943, EC 6.3.4.3). Catalysed by formate--tetrahydrofolate ligase: 123910651.

Further reactions:
2-Oxo-3-hydroxy-4-phosphobutanoate <=> O-Phospho-4-hydroxy-L-threonine. O-Phospho-4-hydroxy-L-threonine + 2-Oxoglutarate <=> 2-Oxo-3-hydroxy-4-phosphobutanoate + L-Glutamate (R05085, EC 2.6.1.52). Catalysed by phosphoserine aminotransferase: 123882447, 123905640.
Pyridoxine phosphate => Pyridoxal phosphate. Pyridoxine phosphate + Oxygen <=> Hydrogen peroxide + Pyridoxal phosphate (R00278, EC 1.4.3.5). Catalysed by pyridoxamine 5'-phosphate oxidase: 123885626.
L-Glutamine => Carbamoyl phosphate. 2 ATP + L-Glutamine + HCO3- + H2O <=> 2 ADP + Orthophosphate + L-Glutamate + Carbamoyl phosphate (R00575, EC 6.3.5.5). Catalysed by carbamoyl-phosphate synthase large subunit: 123893986; carbamoyl-phosphate synthase small subunit: 123915844, 123921144.
Carbamoyl phosphate => N-Carbamoyl-L-aspartate. Carbamoyl phosphate + L-Aspartate <=> Orthophosphate + N-Carbamoyl-L-aspartate (R01397, EC 2.1.3.2). Catalysed by aspartate carbamoyltransferase catalytic subunit: 123918762, 123920399.
N-Carbamoyl-L-aspartate => (S)-Dihydroorotate. (S)-Dihydroorotate + H2O <=> N-Carbamoyl-L-aspartate (R01993, EC 3.5.2.3). Catalysed by dihydroorotase: 123883436, 123906255, 123913716.
(S)-Dihydroorotate => Orotate. (S)-Dihydroorotate + Quinone <=> Orotate + Hydroquinone (R01868, EC 1.3.5.2). Catalysed by dihydroorotate dehydrogenase: 123899609.
Orotate + 5-Phospho-alpha-D-ribose 1-diphosphate => Orotidine 5'-phosphate. Orotidine 5'-phosphate + Diphosphate <=> Orotate + 5-Phospho-alpha-D-ribose 1-diphosphate (R01870, EC 2.4.2.10). Catalysed by uridine monophosphate synthetase: 123893773, 123913258.
Orotidine 5'-phosphate => UMP. Orotidine 5'-phosphate <=> UMP + CO2 (R00965, EC 4.1.1.23). Catalysed by uridine monophosphate synthetase: 123893773, 123913258.
3-Aminopropanal => beta-Alanine. 3-Aminopropanal + NAD+ + H2O <=> beta-Alanine + NADH + H+ (R00904, EC 1.2.1.3). Catalysed by aldehyde dehydrogenase (NAD+): 123883149, 123894019, 123898402, 123903921, 123903922, 123903987, 123903988, 123916101, 123918644, 123920360, 123920658, 123921069.
8-Amino-7-(carboxyamino)nonanoate => Dethiobiotin. 8-Amino-7-(carboxyamino)nonanoate + ATP <=> Dethiobiotin + ADP + Orthophosphate (R12934, EC 6.3.3.3). Catalysed by bifunctional dethiobiotin synthetase / spermidine---8-amino-7-oxononanoate transaminase: 123908573.
[Lipoyl-carrier protein E2]-N6-octanoyl-L-lysine => Enzyme N6-(dihydrolipoyl)lysine. [Lipoyl-carrier protein E2]-N6-octanoyl-L-lysine + [Fe-S] cluster scaffold protein carrying a [4Fe-4S]2+ cluster + 2 S-Adenosyl-L-methionine + 2 Reduced [2Fe-2S] ferredoxin + 8 H+ <=> Enzyme N6-(dihydrolipoyl)lysine + [Fe-S] cluster scaffold protein + 2 Hydrogen sulfide + 4 Fe2+ + 2 L-Methionine + 2 5'-Deoxyadenosine + 2 Oxidized [2Fe-2S] ferredoxin (R12423, EC 2.8.1.8). Catalysed by lipoyl synthase: 123884743, 123894677, 123898940.
D-Ribose 5-phosphate + D-Glyceraldehyde 3-phosphate + L-Glutamine => Pyridoxal phosphate. D-Ribose 5-phosphate + D-Glyceraldehyde 3-phosphate + L-Glutamine <=> Pyridoxal phosphate + L-Glutamate + 3 H2O + Orthophosphate (R10089, EC 4.3.3.6). Catalysed by pyridoxal 5'-phosphate synthase pdxS subunit: 123895717, 123921639; pyridoxal 5'-phosphate synthase pdxT subunit: 123924858.
Chorismate => 4-Amino-4-deoxychorismate. Chorismate + L-Glutamine <=> 4-Amino-4-deoxychorismate + L-Glutamate (R01716, EC 2.6.1.85). Catalysed by para-aminobenzoate synthetase: 123919353.
4-Amino-4-deoxychorismate => 4-Aminobenzoate. 4-Amino-4-deoxychorismate <=> 4-Aminobenzoate + Pyruvate (R05553, EC 4.1.3.38). Catalysed by 4-amino-4-deoxychorismate lyase: 123895135, 123902876.
Phylloquinone => Phylloquinol. Phylloquinone + NADH + H+ <=> Phylloquinol + NAD+ (R03816, EC 1.6.5.2). Catalysed by NAD(P)H dehydrogenase (quinone): 123881794, 123898073, 123899606, 123908266, 123908504, 123910980, 123913127, 123918160.
Heme => Heme O. Heme + H2O + trans,trans-Farnesyl diphosphate <=> Heme O + Diphosphate (R07411, EC 2.5.1.141). Catalysed by heme o synthase: 123910682.
Heme O => Heme A. Heme O + H2O + 2 Acceptor <=> Heme A + 2 Reduced acceptor (R07412, EC 1.17.99.9). Catalysed by heme a synthase: 123924328.
GTP => 7,8-Dihydroneopterin 3'-triphosphate. GTP + H2O <=> 7,8-Dihydroneopterin 3'-triphosphate + Formate (R00424, EC 3.5.4.16). Catalysed by GTP cyclohydrolase IA: 123887445, 123889198, 123923892.
4-Methyl-5-(2-phosphooxyethyl)thiazole + 4-Amino-5-hydroxymethyl-2-methylpyrimidine diphosphate => Thiamin monophosphate. 4-Amino-5-hydroxymethyl-2-methylpyrimidine diphosphate + 4-Methyl-5-(2-phosphooxyethyl)thiazole <=> Diphosphate + Thiamin monophosphate (R03223, EC 2.5.1.3). Catalysed by hydroxymethylpyrimidine kinase / phosphomethylpyrimidine kinase / thiamine-phosphate diphosphorylase: 123910470, 123910729.
Menaquinone => Menaquinol. Menaquinone + H+ + NADH <=> Menaquinol + NAD+ (R02964, EC 1.6.5.2). Catalysed by NAD(P)H dehydrogenase (quinone): 123881794, 123898073, 123899606, 123908266, 123908504, 123910980, 123913127, 123918160.
NAD+ => NADP+. ATP + NAD+ <=> ADP + NADP+ (R00104, EC 2.7.1.23). Catalysed by NAD+ kinase: 123894946, 123902375, 123906918, 123917664.
Dihydrofolate <=> Folate. Dihydrofolate + NAD+ <=> Folate + NADH + H+ (R02235, EC 1.5.1.3). Catalysed by dihydrofolate reductase / thymidylate synthase: 123899206, 123916149.
Folate => Tetrahydrofolate. Tetrahydrofolate + 2 NAD+ <=> Folate + 2 NADH + 2 H+ (R00937, EC 1.5.1.3). Catalysed by dihydrofolate reductase / thymidylate synthase: 123899206, 123916149.
Tetrahydrofolate <=> THF-L-glutamate. ATP + Tetrahydrofolate + L-Glutamate <=> ADP + Orthophosphate + THF-L-glutamate (R00942, EC 6.3.2.17). Catalysed by folylpolyglutamate synthase: 123882193, 123902246, 123918200.
Folate => Tetrahydrofolate. Tetrahydrofolate + 2 NADP+ <=> Folate + 2 NADPH + 2 H+ (R00940, EC 1.5.1.3). Catalysed by dihydrofolate reductase / thymidylate synthase: 123899206, 123916149.
Dihydrofolate <=> Folate. Dihydrofolate + NADP+ <=> Folate + NADPH + H+ (R02236, EC 1.5.1.3). Catalysed by dihydrofolate reductase / thymidylate synthase: 123899206, 123916149.
UDP-glucuronate <=> UDP-D-galacturonate (R01385, EC 5.1.3.6). Catalysed by UDP-glucuronate 4-epimerase: 123887259, 123892052, 123905589, 123909898, 123910204, 123920231.
4-Amino-5-hydroxymethyl-2-methylpyrimidine => 4-Amino-2-methyl-5-(phosphooxymethyl)pyrimidine. ATP + 4-Amino-5-hydroxymethyl-2-methylpyrimidine <=> ADP + 4-Amino-2-methyl-5-(phosphooxymethyl)pyrimidine (R03471, EC 2.7.1.49). Catalysed by hydroxymethylpyrimidine kinase / phosphomethylpyrimidine kinase / thiamine-phosphate diphosphorylase: 123910470, 123910729.
5-(2-Hydroxyethyl)-4-methylthiazole => 4-Methyl-5-(2-phosphooxyethyl)thiazole. ATP + 5-(2-Hydroxyethyl)-4-methylthiazole <=> ADP + 4-Methyl-5-(2-phosphooxyethyl)thiazole (R04448, EC 2.7.1.50). Catalysed by hydroxyethylthiazole kinase: 123898943.
Enzyme N6-(dihydrolipoyl)lysine <=> Enzyme N6-(lipoyl)lysine. Enzyme N6-(dihydrolipoyl)lysine + NAD+ <=> Enzyme N6-(lipoyl)lysine + NADH + H+ (R07618, EC 1.8.1.4). Catalysed by dihydrolipoyl dehydrogenase: 123885318, 123885417, 123907229, 123921189.
Pyridoxal <=> Pyridoxal phosphate. Pyridoxal phosphate + H2O <=> Pyridoxal + Orthophosphate (R00173, EC 3.1.3.74). Catalysed by pyridoxal phosphate phosphatase PHOSPHO2: 123884142, 123884143, 123884144, 123886787, 123894155, 123894156, 123915563.
Pyridoxal <=> Pyridoxal phosphate. ATP + Pyridoxal <=> ADP + Pyridoxal phosphate (R00174, EC 2.7.1.35). Catalysed by pyridoxine kinase: 123922013.
L-Methionine => S-Adenosyl-L-methionine. Orthophosphate + Diphosphate + S-Adenosyl-L-methionine <=> ATP + L-Methionine + H2O (R00177, EC 2.5.1.6). Catalysed by S-adenosylmethionine synthetase: 123883704, 123891065, 123892880, 123907210, 123922313.
Nicotinate => Nicotinate D-ribonucleotide. Nicotinate D-ribonucleotide + Diphosphate + ADP + Orthophosphate <=> Nicotinate + 5-Phospho-alpha-D-ribose 1-diphosphate + ATP + H2O + H+ (R01724, EC 6.3.4.21). Catalysed by nicotinate phosphoribosyltransferase: 123905855, 123921331.
Pyridoxine <=> Pyridoxine phosphate. ATP + Pyridoxine <=> ADP + Pyridoxine phosphate (R01909, EC 2.7.1.35). Catalysed by pyridoxine kinase: 123922013.
Pyridoxine <=> Pyridoxine phosphate. Pyridoxine + Orthophosphate <=> Pyridoxine phosphate + H2O (R01911, EC 3.1.3.74). Catalysed by pyridoxal phosphate phosphatase PHOSPHO2: 123884142, 123884143, 123884144, 123886787, 123894155, 123894156, 123915563.
3-(4-Hydroxyphenyl)pyruvate => Homogentisate. 3-(4-Hydroxyphenyl)pyruvate + Oxygen <=> Homogentisate + CO2 (R02521, EC 1.13.11.27). Catalysed by 4-hydroxyphenylpyruvate dioxygenase: 123882291, 123914451.
L-Cysteine => [Enzyme]-S-sulfanylcysteine. [Enzyme]-cysteine + L-Cysteine <=> [Enzyme]-S-sulfanylcysteine + L-Alanine (R07460, EC 2.8.1.7). Catalysed by cysteine desulfurase: 123908426, 123908511.
Retinol <=> Retinal. Retinol + NADP+ <=> Retinal + NADPH + H+ (R08379, EC 1.1.1.300). Catalysed by retinol dehydrogenase 12: 123885266, 123892606.
THF-polyglutamate <=> THF-polyglutamate. ATP + THF-polyglutamate(n) + L-Glutamate <=> ADP + Orthophosphate + THF-polyglutamate(n+1) (R04241, EC 6.3.2.17). Catalysed by folylpolyglutamate synthase: 123882193, 123902246, 123918200.
THF-polyglutamate => Tetrahydrofolate. THF-polyglutamate + (n-1) H2O <=> Tetrahydrofolate + (n-1) L-Glutamate (R04242, EC 3.4.19.9). Catalysed by gamma-glutamyl hydrolase: 123895025, 123895026.

Name of this pathway: Biosynthesis of cofactors - Trifolium pratense (red clover)
KEGG pathway tpra01240

Modules complete in this genome:
Tocopherol/tocotorienol biosynthesis, homogentisate + phytyl/geranylgeranyl-PP => tocopherol/tocotorienol (M00112)
Riboflavin biosynthesis, plants and bacteria, GTP => riboflavin/FMN/FAD (M00125)
Tetrahydrofolate biosynthesis, GTP => THF (M00126)
Adenine ribonucleotide biosynthesis, IMP => ADP,ATP (M00049)
Pyrimidine ribonucleotide biosynthesis, UMP => UDP/UTP,CDP/CTP (M00052)
Ascorbate biosynthesis, plants, fructose-6P => ascorbate (M00114)
NAD biosynthesis, aspartate => quinolinate => NAD (M00115)
Glutathione biosynthesis, glutamate => glutathione (M00118)
Heme biosynthesis, plants and bacteria, glutamate => heme (M00121)
Biotin biosynthesis, pimeloyl-ACP/CoA => biotin (M00123)
Lipoic acid biosynthesis, eukaryotes, octanoyl-ACP => dihydrolipoyl-H (M00882)
Molybdenum cofactor biosynthesis, GTP => molybdenum cofactor (M00880)
Phylloquinone biosynthesis, chorismate (+ phytyl-PP) => phylloquinol (M00932)
Plastoquinone biosynthesis, homogentisate + solanesyl-PP => plastoquinol (M00933)
Pyridoxal phosphate biosynthesis, R5P + glyceraldehyde-3P + glutamine => pyridoxal-P (M00916)
